One subsystem of 352_or_mb1_mdr_rdr_dp_mb2_lib_bz_fix (JorgeAEP/JorgeEspejel_MasterThesis), a genome-scale metabolic model of an organism or community that the file does not name: 13 reactions and 29 genes.
The model file names no subsystems; reactions are grouped by the subsystem or pathway that their identifiers have in BiGG, VMH, KEGG or MetaCyc, so a group may be only a fragment of its pathway.

- L-Alanine + Glyoxylate <=> Glycine + Pyruvate in the cytosol. Alanine glyoxylate aminotransferase  irreversible (EC 2.6.1.44), encoded by HDIOOA_00920.
- L-Serine + 5,6,7,8-Tetrahydrofolate <=> Glycine + H2O + 5,10-Methylenetetrahydrofolate in the cytosol. Glycine hydroxymethyltransferase, reversible (EC 2.1.2.1), encoded by HDIOOA_02304 or HDIOOA_03887 or HDIOOA_04763.
- NADP+ + D-Serine <=> 2-Aminomalonate semialdehyde + H+ + NADPH in the cytosol. D-serine dehydrogenase, encoded by HDIOOA_03082.
- NADP+ + L-Serine <=> 2-Aminomalonate semialdehyde + H+ + NADPH in the cytosol. L-serine dehydrogenase (EC 1.1.1.276), encoded by HDIOOA_00720 or HDIOOA_03082.
- L-Aspartate 4-semialdehyde + H+ + NADH => L-Homoserine + NAD+ in the cytosol. Homoserine dehydrogenase  NADH   irreversible (EC 1.1.1.3), encoded by HDIOOA_04483.
- 3-Phospho-D-glycerate + NAD+ => 3-Phosphohydroxypyruvate + H+ + NADH in the cytosol. Phosphoglycerate dehydrogenase (EC 1.1.1.95), encoded by HDIOOA_00510 or HDIOOA_03344 or HDIOOA_03830 or HDIOOA_04123.
- 3-Phosphohydroxypyruvate + L-Glutamate => 2-Oxoglutarate + O-Phospho-L-serine in the cytosol. Phosphoserine transaminase (EC 2.6.1.52), encoded by HDIOOA_04575.
- H2O + O-Phospho-L-serine => Phosphate + L-Serine in the cytosol. Phosphoserine phosphatase (L-serine) (EC 3.1.3.3), encoded by HDIOOA_00122 or HDIOOA_03740 or (HDIOOA_03226 and HDIOOA_03254).
- L-Serine => Ammonium + Pyruvate in the cytosol. L-serine deaminase (EC 4.3.1.15, 4.3.1.17, 4.3.1.19), encoded by HDIOOA_01158 or HDIOOA_01849 or HDIOOA_02303 or HDIOOA_02919.
- H2O + O2 + Sarcosine => Formaldehyde + Glycine + Hydrogen peroxide in the cytosol. Sarcosine oxidase (EC 1.5.3.1), encoded by HDIOOA_03179 or HDIOOA_03843 or (HDIOOA_02299 and HDIOOA_02300 and HDIOOA_02301 and HDIOOA_02302).
- D-Serine => Ammonium + Pyruvate in the cytosol. D-serine deaminase (EC 4.3.1.18), encoded by HDIOOA_00699.
- (S)-2-Hydroxyglutarate + O2 => 2-Oxoglutarate + Hydrogen peroxide in the cytosol. S-2-hydroxyglutarate oxidase, encoded by HDIOOA_00134.
- NAD+ + L-Threonine => L-2-Amino-3-oxobutanoate + H+ + NADH in the cytosol. L-threonine dehydrogenase (EC 1.1.1.103), encoded by HDIOOA_00523.

Genes: HDIOOA_00920, HDIOOA_03082, HDIOOA_02304, HDIOOA_03887, HDIOOA_04763, HDIOOA_04483, HDIOOA_00720, HDIOOA_00510, HDIOOA_03344, HDIOOA_03830, HDIOOA_04123, HDIOOA_04575, HDIOOA_00122, HDIOOA_03740, HDIOOA_03226, HDIOOA_03254, HDIOOA_03179, HDIOOA_03843, HDIOOA_02299, HDIOOA_02300, HDIOOA_02301, HDIOOA_02302, HDIOOA_00699, HDIOOA_01158, HDIOOA_01849, HDIOOA_02303, HDIOOA_02919, HDIOOA_00134, HDIOOA_00523

Subsystem: Glycine and Serine Metabolism